Cardiolipin Biosynthesis CL(14:0/18:1(9Z)/22:5(4Z,7Z,10Z,13Z,16Z)/16:0) (SMP0200984, PW202677)

Organism: Homo sapiens
Category: Metabolic

Description:
Cardiolipin (CL) is an important component of the inner mitochondrial membrane where it constitutes about 20% of the total lipid composition. It is essential for the optimal function of numerous enzymes that are involved in mitochondrial energy metabolism (Wikipedia). Cardiolipin biosynthesis occurs mainly in the mitochondria, but there also exists an alternative synthesis route for CDP-diacylglycerol that takes place in the endoplasmic reticulum. This second route may supplement this pathway. All membrane-localized enzymes are coloured dark green in the image. First, dihydroxyacetone phosphate (or glycerone phosphate) from glycolysis is used by the cytosolic enzyme glycerol-3-phosphate dehydrogenase [NAD(+)] to synthesize sn-glycerol 3-phosphate. Second, the mitochondrial outer membrane enzyme glycerol-3-phosphate acyltransferase esterifies an acyl-group to the sn-1 position of sn-glycerol 3-phosphate to form 1-acyl-sn-glycerol 3-phosphate (lysophosphatidic acid or LPA). Third, the enzyme 1-acyl-sn-glycerol-3-phosphate acyltransferase converts LPA into phosphatidic acid (PA or 1,2-diacyl-sn-glycerol 3-phosphate) by esterifying an acyl-group to the sn-2 position of the glycerol backbone. PA is then transferred to the inner mitochondrial membrane to continue cardiolipin synthesis. Fourth, magnesium-dependent phosphatidate cytidylyltransferase catalyzes the conversion of PA into CDP-diacylglycerol. Fifth, CDP-diacylglycerol--glycerol-3-phosphate 3-phosphatidyltransferase synthesizes phosphatidylglycerophosphate (PGP). Sixth, phosphatidylglycerophosphatase and protein-tyrosine phosphatase dephosphorylates PGP to form phosphatidylglycerol (PG). Last, cardiolipin synthase catalyzes the synthesis of cardiolipin by transferring a phosphatidyl group from a second CDP-diacylglycerol to PG. It requires a divalent metal cation cofactor.

Proteins:
Glycerol-3-phosphate dehydrogenase [NAD(+)], cytoplasmic (GPD1, P21695); 1-Acyl-sn-glycerol-3-phosphate acyltransferase epsilon (AGPAT5, Q9NUQ2); Phosphatidate cytidylyltransferase 2 (CDS2, O95674); CDP-diacylglycerol--glycerol-3-phosphate 3-phosphatidyltransferase, mitochondrial (PGS1, Q32NB8); Phosphatidylglycerophosphatase and protein-tyrosine phosphatase 1 (PTPMT1, Q8WUK0); Cardiolipin synthase (CRLS1, Q9UJA2); Glycerol-3-phosphate acyltransferase

Genes in the diagram:
GPAM

Metabolites:
CDP-DG(14:0/18:1(9Z)); CDP-DG(22:5(4Z,7Z,10Z,13Z,16Z)/16:0); Coenzyme A; Cytidine monophosphate; Cytidine triphosphate; Dihydroxyacetone phosphate; Glycerol 3-phosphate; Hydrogen Ion; LysoPA(14:0/0:0); NAD; NADH; Oleoyl-CoA; PA(14:0/18:1(9Z)); PG(16:0/16:0); PGP(14:0/18:1(9Z)); Phosphate; Pyrophosphate; Tetradecanoyl-CoA ; Water

Reactions among these elements:
1. Dihydroxyacetone phosphate + NADH => Glycerol 3-phosphate + NAD; enzyme: Glycerol-3-phosphate dehydrogenase [NAD(+)], cytoplasmic (GPD1)
2. CDP-DG(14:0/18:1(9Z)) + Glycerol 3-phosphate => PGP(14:0/18:1(9Z)) + Cytidine monophosphate; enzyme: CDP-diacylglycerol--glycerol-3-phosphate 3-phosphatidyltransferase, mitochondrial
3. Tetradecanoyl-CoA  + Glycerol 3-phosphate => Coenzyme A + LysoPA(14:0/0:0); enzyme: Glycerol-3-phosphate acyltransferase (GPAM), glycerol-3-phosphate acyltransferase
4. LysoPA(14:0/0:0) + Oleoyl-CoA => Coenzyme A + PA(14:0/18:1(9Z)); enzyme: 1-Acyl-sn-glycerol-3-phosphate acyltransferase epsilon

References:
PMID 16678169, PMID 21173190, PMID 22409430, PMID 18238778, PMID 16460752, PMID 24549054, PMID 7772607, PMID 14702039, PMID 17974005